Pathway: Ribosome - Mesomycoplasma hyorhinis SK76
KEGG pathway mhs03010
Organism: Mesomycoplasma hyorhinis SK76 (Prokaryotes > Bacteria > Mycoplasmatota > Mesomycoplasma)
Derived from the reference map by orthology, which does not show that the pathway is active here.
Class: Genetic Information Processing > Translation

Genes:
- MOS_303: large subunit ribosomal protein L1 [K02863]
- MOS_061: large subunit ribosomal protein L10 [K02864]
- MOS_302: large subunit ribosomal protein L11 [K02867]
- MOS_136: large subunit ribosomal protein L13 [K02871]
- MOS_438: large subunit ribosomal protein L14 [K02874]
- MOS_430: large subunit ribosomal protein L15 [K02876]
- MOS_441: large subunit ribosomal protein L16 [K02878]
- MOS_422: large subunit ribosomal protein L17 [K02879]
- MOS_432: large subunit ribosomal protein L18 [K02881]
- MOS_325: large subunit ribosomal protein L19 [K02884]
- MOS_589: large subunit ribosomal protein L20 [K02887]
- MOS_541: large subunit ribosomal protein L21 [K02888]
- MOS_443: large subunit ribosomal protein L22 [K02890]
- MOS_446: large subunit ribosomal protein L23 [K02892]
- MOS_437: large subunit ribosomal protein L24 [K02895]
- MOS_542: large subunit ribosomal protein L27 [K02899]
- MOS_588: large subunit ribosomal protein L28 [K02902]
- MOS_440: large subunit ribosomal protein L29 [K02904]
- MOS_448: large subunit ribosomal protein L3 [K02906]
- MOS_353: large subunit ribosomal protein L31 [K02909]
- MOS_619: large subunit ribosomal protein L32 [K02911]
- MOS_171: large subunit ribosomal protein L33 [K02913]
- MOS_590: large subunit ribosomal protein L35 [K02916]
- MOS_447: large subunit ribosomal protein L4 [K02926]
- MOS_436: large subunit ribosomal protein L5 [K02931]
- MOS_433: large subunit ribosomal protein L6 [K02933]
- MOS_062: large subunit ribosomal protein L7/L12 [K02935]
- MOS_264: large subunit ribosomal protein L9 [K02939]
- MOS_449: small subunit ribosomal protein S10 [K02946]
- MOS_424: small subunit ribosomal protein S11 [K02948]
- MOS_567: small subunit ribosomal protein S12 [K02950]
- MOS_425: small subunit ribosomal protein S13 [K02952]
- MOS_435: small subunit ribosomal protein S14 [K02954]
- MOS_181: small subunit ribosomal protein S15 [K02956]
- MOS_327: small subunit ribosomal protein S16 [K02959]
- MOS_439: small subunit ribosomal protein S17 [K02961]
- MOS_596: small subunit ribosomal protein S18 [K02963]
- MOS_444: small subunit ribosomal protein S19 [K02965]
- MOS_461: small subunit ribosomal protein S2 [K02967]
- MOS_470: SSU ribosomal protein S20p [K02968]
- MOS_442: small subunit ribosomal protein S3 [K02982]
- MOS_094: small subunit ribosomal protein S4 [K02986]
- MOS_431: small subunit ribosomal protein S5 [K02988]
- MOS_598: small subunit ribosomal protein S6 [K02990]
- MOS_568: small subunit ribosomal protein S7 [K02992]
- MOS_434: small subunit ribosomal protein S8 [K02994]
- MOS_137: small subunit ribosomal protein S9 [K02996]
